One subsystem of AGORA2 Escherichia coli P0305260 7, a genome-scale metabolic model of Escherichia coli P0305260 7, version 2.01: 4 reactions and 3 genes.

1. a-galactosidase (stachyose), EC 3.2.1.22
   H2O + Stachyose ⇌ D-Galactose + Raffinose  (cytosol)
   Genes: ECP03052607_RS22300

2. Raffinose galactohydrolase, EC 3.2.1.22
   H2O + Raffinose → D-Galactose + Sucrose  (cytosol)
   Genes: ECP03052607_RS22300

3. raffinose hydrolyzing enzyme, EC 3.2.1.26
   H2O + Raffinose → D-Fructose + Melibiose  (cytosol)
   Genes: ECP03052607_RS24630 or ECP03052607_RS24640

4. a-galactosidase (melibiose), EC 3.2.1.22
   H2O + Melibiose → D-Galactose + D-glucose  (cytosol)
   Genes: ECP03052607_RS22300

Subsystem: Plant polysaccharide degradation